# Cardiolipin Biosynthesis CL(10:0/14:1(11Z)/18:1(11Z)/18:1(11Z)) (PW004391)

Organism: Saccharomyces cerevisiae S288C
Source: YMDB

## Reactions of these enzymes among the pathway's metabolites
1. PA(10:0/14:1(11Z)) + Hydrogen Ion + Cytidine triphosphate => Pyrophosphate + CDP-DG(10:0/14:1(11Z)); enzyme: Phosphatidate cytidylyltransferase (CDS1), Phosphatidate cytidylyltransferase, mitochondrial (TAM41)
2. CDP-DG(10:0/14:1(11Z)) + Glycerol 3-phosphate => PGP(16:0/16:0) + Hydrogen Ion + Cytidine monophosphate; enzyme: CDP-diacylglycerol--glycerol-3-phosphate 3-phosphatidyltransferase (PGS1)
3. PGP(16:0/16:0) + water => phosphate + PG(16:0/16:0); enzyme: Phosphatidylglycerophosphatase GEP4, mitochondrial (GEP4)
4. PG(16:0/16:0) + CDP-DG(18:1(11Z)/18:1(11Z)) => Cytidine monophosphate + Hydrogen Ion + CL(10:0/14:1(11Z)/18:1(11Z)/18:1(11Z)); enzyme: Cardiolipin synthase (CRD1)
5. CL(10:0/14:1(11Z)/18:1(11Z)/18:1(11Z)) => 1-MLCL(0:0/16:0/16:0/16:0); enzyme: Cld1p (N1P9W4)
6. 2-MLCL(16:0/16:0/16:0/0:0) => CL(10:0/14:1(11Z)/18:1(11Z)/18:1(11Z)); enzyme: Taz1p (N1NWI7)

## Proteins
Probable 1-acyl-sn-glycerol-3-phosphate acyltransferase (SLC1, YDL052C, P33333); Glycerol-3-phosphate O-acyltransferase 1 (GPT1, YBL011W, P32784); Glycerol-3-phosphate O-acyltransferase 2 (GPT2, YKR067W, P36148); Lysophospholipid acyltransferase (ALE1, YOR175C, Q08548); CDP-diacylglycerol--glycerol-3-phosphate 3-phosphatidyltransferase (PGS1, YCL004W, P25578); Phosphatidate cytidylyltransferase (CDS1, YBR029C, P38221); Cardiolipin synthase (CRD1, YDL142C, Q07560); Lipase 5 (TGL5, YOR081C, Q12043); Lipase 4 (TGL4, YKR089C, P36165); Phosphatidylglycerophosphatase GEP4, mitochondrial (GEP4, YHR100C, P38812); Taz1p (N1NWI7); Cld1p (N1P9W4); Mitochondrial distribution and morphology protein 35 (MDM35, YKL053C-A, O60200); Mitochondrial distribution and morphology protein 10 (MDM10, YAL010C, P18409); Maintenance of mitochondrial morphology protein 1 (MMM1, YLL006W, P41800); Mitochondrial distribution and morphology protein 34 (MDM34, YGL219C, P53083); Phosphatidate cytidylyltransferase, mitochondrial (TAM41, YGR046W, P53230); Protein UPS1, mitochondrial (UPS1, YLR193C, Q05776); Lysophosphatidic acid:oleoyl-CoA acyltransferase 1 (LOA1, YPR139C, Q06508); Mitochondrial distribution and morphology protein 12 (MDM12, YOL009C, Q92328)

## Metabolites
Coenzyme A; Glycerol 3-phosphate; Pyrophosphate; LPA(16:0/0:0); Cytidine triphosphate; Palmityl-CoA; Dihydroxyacetone phosphate; Cytidine monophosphate; NADPH; NADP; hexadec-2-enoyl-CoA; palmitoyl-CoA; hydron; water; phosphate; PA(16:0/16:1(9Z)); CL(10:0/14:1(11Z)/18:1(11Z)/18:1(11Z)); 1-MLCL(0:0/16:0/16:0/16:0); 2-MLCL(16:0/16:0/16:0/0:0); CDP-DG(10:0/14:1(11Z)); CDP-DG(18:1(11Z)/18:1(11Z)); PA(10:0/14:1(11Z)); PGP(16:0/16:0); PG(16:0/16:0); Glycerone phosphate